Path2Models BMID000000140702: Polyketide sugar unit biosynthesis
Organism: Lactobacillus crispatus (strain ST1)
4 reactions and 8 genes.
The model assigns no subsystems; reactions are grouped by the KEGG pathway of their KEGG reaction, so a group may be only a fragment of its pathway. Arrows are two-way because the pipeline did not curate directions.

1. dTDP-6-deoxy-L-talose:NADP+ 4-oxidoreductase (MNXR19172_i), EC 1.1.1.133, 1.1.1.134
   H(+) + dTDP-4-dehydro-6-deoxy-L-mannose(2-) + NADPH ⇌ NADP(+) + dTDP-6-deoxy-beta-L-mannose  (intracellular)
   Genes: LCRIS_01733 or MetaCyc_GIX1_1805_MONOMER

2. dTDP-4-dehydro-6-deoxy-D-glucose 3,5-epimerase (MNXR20325_i), EC 5.1.3.13
   dTDP-4-dehydro-6-deoxy-L-mannose(2-) ⇌ dTDP-4-dehydro-6-deoxy-alpha-D-glucose  (intracellular)
   Genes: LCRIS_01734 or MetaCyc_GIX1_1806_MONOMER

3. dTDPglucose 4,6-hydro-lyase (MNXR5009_i), EC 4.2.1.46
   H2O + dTDP-4-dehydro-6-deoxy-alpha-D-glucose ⇌ dTDP-alpha-D-glucose  (intracellular)
   Genes: LCRIS_01736 or MetaCyc_GIX1_1808_MONOMER

4. dTTP:alpha-D-glucose-1-phosphate thymidylyltransferase (MNXR31449_i), EC 2.7.7.24, 2.7.7.33
   H(+) + diphosphate(3-) + dTDP-alpha-D-glucose ⇌ H(+) + dTTP(3-) + alpha-D-glucose 1-phosphate(2-)  (intracellular)
   Genes: LCRIS_01735 or MetaCyc_GIX1_1807_MONOMER

Genes: LCRIS_01733, MetaCyc_GIX1_1805_MONOMER, LCRIS_01734, MetaCyc_GIX1_1806_MONOMER, LCRIS_01736, MetaCyc_GIX1_1808_MONOMER, LCRIS_01735, MetaCyc_GIX1_1807_MONOMER